C_comes_ATCC27758 (cumbof/muODE): acrylonitrile degradation I
Organism: an organism or community that the file does not name
7 reactions and 1 gene.

1. Acetamide amidohydrolase (rxn00231_c0), EC 3.5.1.4
   H2O + Acetamide => NH3 + Acetate  (cytosol)
   Genes: NZ_DS499513_1_12
   KEGG R00321; MetaNetX MNXR95815

2. 2-phenylacetamide amidohydrolase (rxn01843_c0), EC 3.5.1.4
   H+ + H2O + 2-Phenylacetamide => NH3 + PACT  (cytosol)
   Genes: NZ_DS499513_1_12
   KEGG R02540; MetaNetX MNXR95813

3. Indole-3-acetamide amidohydrolase (rxn02222_c0), EC 3.5.1.4
   H2O + Indole-3-acetamide => NH3 + Indoleacetate  (cytosol)
   Genes: NZ_DS499513_1_12
   KEGG R03096; MetaNetX MNXR95814

4. 4-Guanidinobutanamide amidohydrolase (rxn02275_c0), EC 3.5.1.4
   H2O + 4-Guanidinobutanamide => NH3 + 4-Guanidinobutanoate  (cytosol)
   Genes: NZ_DS499513_1_12
   KEGG R03180; MetaNetX MNXR95812

5. AMID5 (rxn03839_c0), EC 3.5.1.4
   H2O + Acrylamide => NH3 + Acrylate  (cytosol)
   Genes: NZ_DS499513_1_12
   KEGG R05551; MetaNetX MNXR95816

6. Acylamide aminohydrolase (rxn03869_c0), EC 3.5.1.4
   H2O + Benzamide => NH3 + Benzoate  (cytosol)
   Genes: NZ_DS499513_1_12
   KEGG R05590; MetaNetX MNXR109702

7. Monocarboxylic acid amide amidohydrolase (rxn06522_c0), EC 3.5.1.4
   H2O + Monocarboxylic acid amide => NH3 + Carboxylic acid  (cytosol)
   Genes: NZ_DS499513_1_12
   KEGG R03909; MetaNetX MNXR108518